KBase model GCF_000009345.1: beta-Alanine metabolism
Organism: Yersinia enterocolitica subsp. enterocolitica 8081
4 reactions and 5 genes.
The model file names no subsystems; reactions are grouped by the subsystem or pathway that their identifiers have in BiGG, VMH, KEGG or MetaCyc, so a group may be only a fragment of its pathway.

1. 3-Oxopropanoate:NAD+ oxidoreductase (decarboxylating, CoA-acetylating) (rxn00501_c0), EC 1.2.1.18, 1.2.1.27
   NAD + CoA + 3-Oxopropanoate ⇌ NADH + CO2 + Acetyl-CoA  (cytosol)
   Genes: YE4031

2. 3-Hydroxypropionyl-CoA hydro-lyase (rxn02181_c0), EC 4.2.1.116, 4.2.1.17
   3-Hydroxypropanoyl-CoA ⇌ H2O + Acrylyl-CoA  (cytosol)
   Genes: YE0268 and YE1277

3. L-aspartate 1-carboxy-lyase (beta-alanine-forming) (rxn00346_c0), EC 4.1.1.11, 4.1.1.15
   L-Aspartate + H+ → CO2 + beta-Alanine  (cytosol)
   Genes: YE0718

4. (R)-Pantoate:beta-alanine ligase (AMP-forming) (rxn01791_c0), EC 6.3.2.1
   ATP + beta-Alanine + Pantoate → PPi + AMP + 2 H+ + PAN  (cytosol)
   Genes: YE0719

Genes: YE4031, YE0268, YE1277, YE0718, YE0719